Terpenoid backbone biosynthesis in Escherichia coli O103:H2 (strain 12009 / EHEC)
Subsystem of Path2Models BMID000000141519, a genome-scale metabolic model of Escherichia coli O103:H2 (strain 12009 / EHEC). It holds 16 reactions and 24 genes.
The model assigns no subsystems; reactions are grouped by the KEGG pathway of their KEGG reaction, so a group may be only a fragment of its pathway. Arrows are two-way because the pipeline did not curate directions.

reaction | equation | compartment | EC | gene rule | PMID
MNXR341_i: Acetyl-CoA:acetyl-CoA C-acetyltransferase | CoA + acetoacetyl-CoA(4-) <=> 2 acetyl-CoA(4-) | intracellular | 2.3.1.16, 2.3.1.9 | ECO103_3404 | -
MNXR1819_i: 1-Deoxy-D-xylulose-5-phosphate pyruvate-lyase (carboxylating) | H(+) + pyruvate + D-glyceraldehyde 3-phosphate <=> CO(2) + 1-deoxy-D-xylulose 5-phosphate(2-) | intracellular | 2.2.1.7 | ECO103_0394 or MetaCyc_GJA9_404_MONOMER | -
MNXR1818_i: 1-Deoxy-D-xylulose-5-phosphate isomeroreductase | H(+) + NADPH + 1-deoxy-D-xylulose 5-phosphate(2-) <=> 2-C-methyl-D-erythritol 4-phosphate(2-) + NADP(+) | intracellular | 1.1.1.267 | ECO103_0171 or MetaCyc_GJA9_173_MONOMER | -
MNXR3483_i: CTP: 2-C-Methyl-D-erythritol 4-phosphate cytidylyltransferase | H(+) + diphosphate(3-) + 4-CDP-2-C-methyl-D-erythritol(2-) <=> H(+) + 2-C-methyl-D-erythritol 4-phosphate(2-) + CTP(3-) | intracellular | 2.7.7.60 | ECO103_3289 or MetaCyc_GJA9_3403_MONOMER | -
MNXR57608_i: dimethyallyl diphosphate:NADP+ oxidoreductase | Dimethylallyl diphosphate + H2O + NADP(+) <=> H(+) + NADPH + 1-hydroxy-2-methyl-2-(E)-butenyl 4-diphosphate | intracellular | 1.17.1.2 | ECO103_0030 or MetaCyc_GJA9_30_MONOMER | -
MNXR57061_i: (E)-4-hydroxy-3-methylbut-2-en-1-yl-diphosphate:oxidized ferredoxin oxidoreductase (hydrating) | H(+) + 2-C-methyl-D-erythritol 2,4-cyclic diphosphate(2-) + 2 reduced ferredoxin <=> 2 oxidized ferredoxin + H2O + 1-hydroxy-2-methyl-2-(E)-butenyl 4-diphosphate | intracellular | 1.17.7.1 | ECO103_3032 or MetaCyc_GJA9_30_MONOMER or MetaCyc_GJA9_3129_MONOMER | -
MNXR55241_i: R08210 | Dimethylallyl diphosphate + H2O + NAD(+) <=> H(+) + NADH(2-) + 1-hydroxy-2-methyl-2-(E)-butenyl 4-diphosphate | intracellular | 1.17.1.2 | ECO103_0030 | -
MNXR57060_i: isopentenyl-diphosphate:NAD(P)+ oxidoreductase | H2O + NADP(+) + Isopentenyl diphosphate <=> H(+) + NADPH + 1-hydroxy-2-methyl-2-(E)-butenyl 4-diphosphate | intracellular | 1.17.1.2 | ECO103_0030 or MetaCyc_GJA9_30_MONOMER | -
MNXR55660_i: isopentenyl-diphosphate:NAD+ oxidoreductase | H2O + NAD(+) + Isopentenyl diphosphate <=> H(+) + NADH(2-) + 1-hydroxy-2-methyl-2-(E)-butenyl 4-diphosphate | intracellular | 1.17.1.2 | ECO103_0030 | -
MNXR1102_i: ATP:4-(Cytidine 5'-diphospho)-2-C-methyl-D-erythritol 2-phosphotransferase | H(+) + 4-CDP-2-C-methyl-D-erythritol 2-phosphate + ADP <=> 4-CDP-2-C-methyl-D-erythritol(2-) + ATP | intracellular | 2.7.1.148 | ECO103_1310 or MetaCyc_GJA9_1347_MONOMER | -
MNXR3474_i: 2-Phospho-4-(cytidine 5'-diphospho)-2-C-methyl-D-erythritol CMP-lyase (cyclizing) | 4-CDP-2-C-methyl-D-erythritol 2-phosphate <=> 2-C-methyl-D-erythritol 2,4-cyclic diphosphate(2-) + CMP | intracellular | 4.6.1.12 | ECO103_3288 or MetaCyc_GJA9_3402_MONOMER | -
MNXR55657_i: Isopentenyl-diphosphate delta3-delta2-isomerase | Dimethylallyl diphosphate <=> Isopentenyl diphosphate | intracellular | 5.3.3.2 | ECO103_3464 or MetaCyc_GJA9_3586_MONOMER | -
MNXR55238_i: GPPSYN-RXN | Dimethylallyl diphosphate + Isopentenyl diphosphate <=> Geranyl diphosphate + diphosphate(3-) | intracellular | 2.5.1.1, 2.5.1.10, 2.5.1.29 | ECO103_0395 or MetaCyc_GJA9_405_MONOMER | -
MNXR55607_i: Geranyl-diphosphate:isopentenyl-diphosphate geranyltrans-transferase | Geranyl diphosphate + Isopentenyl diphosphate <=> diphosphate(3-) + Farnesyl diphosphate | intracellular | 2.5.1.1, 2.5.1.10, 2.5.1.29 | ECO103_0395 or MetaCyc_GJA9_405_MONOMER | -
MNXR55990_i: (2E,6E)-farnesyl-diphosphate:isopentenyl-diphosphate cistransferase (adding 8 isopentenyl units) | Farnesyl diphosphate + 8 Isopentenyl diphosphate <=> 8 diphosphate(3-) + Undecaprenyl diphosphate | intracellular | 2.5.1.31 | ECO103_0172 or MetaCyc_GJA9_174_MONOMER or MetaCyc_GJA9_5167_MONOMER | -
MNXR55805_i: (2E,6E)-farnesyl-diphosphate:isopentenyl-diphosphate farnesyltranstransferase (adding 5 isopentenyl units) | Farnesyl diphosphate + 5 Isopentenyl diphosphate <=> 5 diphosphate(3-) + all-trans-Octaprenyl diphosphate | intracellular | 2.5.1.90 | ECO103_3934 or MetaCyc_GJA9_4071_MONOMER | -

Genes: ECO103_3404, ECO103_0394, MetaCyc_GJA9_404_MONOMER, ECO103_0171, MetaCyc_GJA9_173_MONOMER, ECO103_3289, MetaCyc_GJA9_3403_MONOMER, ECO103_1310, MetaCyc_GJA9_1347_MONOMER, ECO103_3288, MetaCyc_GJA9_3402_MONOMER, ECO103_3032, MetaCyc_GJA9_30_MONOMER, MetaCyc_GJA9_3129_MONOMER, ECO103_0030, ECO103_3464, MetaCyc_GJA9_3586_MONOMER, ECO103_0395, MetaCyc_GJA9_405_MONOMER, ECO103_0172, MetaCyc_GJA9_174_MONOMER, MetaCyc_GJA9_5167_MONOMER, ECO103_3934, MetaCyc_GJA9_4071_MONOMER